Pantothenate and CoA biosynthesis in Limosilactobacillus coleohominis DSM 14060
Subsystem of Lactobacillus coleohominis DSM 14060 (Tjmoutinho/Lactobacillus), a genome-scale metabolic model of Limosilactobacillus coleohominis DSM 14060. It holds 11 reactions and 8 genes.
The model file names no subsystems; reactions are grouped by the subsystem or pathway that their identifiers have in BiGG, VMH, KEGG or MetaCyc, so a group may be only a fragment of its pathway.

- ATP + PAN ⇌ ADP + H+ + 4-phosphopantothenate in the cytosol. ATP:pantothenate 4'-phosphotransferase (EC 2.7.1.33), encoded by 887896_._3_._peg_._2266 or 887896_._3_._peg_._2266.
- CTP + L-Cysteine + 4-phosphopantothenate → PPi + CMP + 2 H+ + (R)-4'-Phosphopantothenoyl-L-cysteine in the cytosol. (R)-4'-Phosphopantothenate:L-cysteine ligase (EC 6.3.2.5), encoded by 887896_._3_._peg_._1096 or 887896_._3_._peg_._1400.
- ATP + N-Pantothenoylcysteine ⇌ ADP + H+ + (R)-4'-Phosphopantothenoyl-L-cysteine in the cytosol. ATP:pantothenate 4'-phosphotransferase (EC 2.7.1.33), encoded by 887896_._3_._peg_._2266.
- H+ + (R)-4'-Phosphopantothenoyl-L-cysteine → CO2 + Phosphopantetheine in the cytosol. N-[(R)-4'-Phosphopantothenoyl]-L-cysteine carboxy-lyase (EC 4.1.1.36), encoded by (887896_._3_._peg_._1096 or 887896_._3_._peg_._1400) and (887896_._3_._peg_._1096 or 887896_._3_._peg_._1400).
- ATP + Phosphopantetheine ⇌ PPi + Dephospho-CoA in the cytosol. ATP:pantetheine-4'-phosphate adenylyltransferase (EC 2.7.7.3), encoded by 887896_._3_._peg_._863.
- ATP + Dephospho-CoA → ADP + CoA + H+ in the cytosol. ATP:dephospho-CoA 3'-phosphotransferase (EC 2.7.1.24), encoded by 887896_._3_._peg_._590.
- ATP + Pantetheine ⇌ ADP + H+ + Phosphopantetheine in the cytosol. ATP:pantothenate 4'-phosphotransferase (EC 2.7.1.33, 2.7.1.34), encoded by 887896_._3_._peg_._2266.
- 2 H+ + Phosphopantetheine + apo-ACP → H2O + ACP in the cytosol. [Acyl-carrier-protein] 4'-pantetheine-phosphohydrolase (EC 3.1.4.14), no gene assigned.
- ATP + L-Cysteine + 4-phosphopantothenate → PPi + AMP + 2 H+ + (R)-4'-Phosphopantothenoyl-L-cysteine in the cytosol. (R)-4'-Phosphopantothenate:L-cysteine ligase (EC 6.3.2.5, 6.3.2.51), encoded by 887896_._3_._peg_._1096 or 887896_._3_._peg_._1400.
- NADP + Pantoate ⇌ NADPH + H+ + 2-Dehydropantoate in the cytosol. (R)-Pantoate:NADP+ 2-oxidoreductase (EC 1.1.1.169), encoded by 887896_._3_._peg_._1485 or 887896_._3_._peg_._1485.
- H2O + 3-Methyl-2-oxobutanoate + 5-10-Methylenetetrahydrofolate ⇌ Tetrahydrofolate + 2-Dehydropantoate in the cytosol. 5,10-Methylenetetrahydrofolate:3-methyl-2-oxobutanoate hydroxymethyltransferase (EC 2.1.2.11), encoded by 887896_._3_._peg_._2494 or 887896_._3_._peg_._264.